One subsystem of halo_metacycmodel_100 (Halo-GEM), a genome-scale metabolic model of an organism that the file does not name: 6 reactions and 9 genes.

reaction | equation | compartment | EC | gene rule | PMID
cysteine desulfurase;L-cysteine:[protein cysteine] sulfurtransferase | L-cysteine + -Cys- => L-alanine + C15812 | system | - | TD01GL000663 | -
molybdopterin molybdotransferase | molybdate + molybdopterin adenine dinucleotide + H+ => AMP + MoO2-molybdopterin cofactor + H2O | system | 2.10.1.1 | TD01GL002102 or TD01GL003325 or TD01GL003338 | -
GTP 3',8'-cyclase | A(H2) + GTP + S-Adenosyl-L-methionine => an oxidized electron carrier + 5'-deoxyadenosine + (8S)-3',8-cyclo-7,8-dihydroguanosine 5'-triphosphate + L-methionine + H+ | system | 4.1.99.22 | TD01GL002101 or TD01GL003339 | -
cyclic pyranopterin monophosphate synthase | (8S)-3',8-cyclo-7,8-dihydroguanosine 5'-triphosphate => diphosphate + cyclic pyranopterin phosphate | system | 4.6.1.17 | TD01GL001672 | -
molybdopterin synthase | cyclic pyranopterin phosphate + 2 Thiocarboxylated-MPT-synthases + H2O => molybdopterin + 2 C-terminal Gly-Gly residue + 4 H+ | system | 2.8.1.12 | TD01GL001673 | -
molybdopterin-synthase adenylyltransferase | ATP + C-terminal Gly-Gly residue + H+ => Carboxyadenylated-MPT-synthases + diphosphate | system | 2.7.7.80 | TD01GL001192 | -

Genes: TD01GL000663, TD01GL001192, TD01GL002102, TD01GL003325, TD01GL003338, TD01GL001673, TD01GL002101, TD01GL003339, TD01GL001672

Subsystem: molybdenum cofactor biosynthesis